Transport reactions in Homo sapiens (part 8 of 21)
Subsystem of blankName (saracardoso/Metabolic_Models), a genome-scale metabolic model of Homo sapiens. It holds 4034 reactions and 586 genes.

1138. MAR05314
   Na+ [extracellular] + valine [extracellular] => Na+ [cytosol] + valine [cytosol]
   Genes: SLC6A15 or SLC6A19 or SLC6A14
   Evidence: PMID 12930836, 17322374

1139. MAR05643
   Na+ [extracellular] + serine [extracellular] + valine [cytosol] => Na+ [cytosol] + serine [cytosol] + valine [extracellular]
   Genes: SLC7A6 or SLC7A5
   Evidence: PMID 14770309, 14770310

1140. MAR05508
   serine [cytosol] + valine [extracellular] => serine [extracellular] + valine [cytosol]
   Genes: SLC7A5
   Evidence: PMID 14770309, 14770310 Closed in the default model.

1141. MAR05506
   proline [cytosol] + serine [extracellular] => proline [extracellular] + serine [cytosol]
   Genes: SLC7A5
   Evidence: PMID 14770309, 14770310 Closed in the default model.

1142. MAR05322
   Na+ [extracellular] + proline [extracellular] => Na+ [cytosol] + proline [cytosol]
   Genes: SLC6A7 or SLC6A15 or SLC38A1 or SLC38A2 or SLC38A4 or SLC6A20
   Evidence: PMID 12845534, 10823827, 11452978, 15632147 Closed in the default model.

1143. MAR05087
   proline [cytosol] => proline [extracellular]
   Genes: SLC7A2 or SLC7A8 or SLC7A5 or SLC36A1 or SLC7A1 or SLC43A1 or SLC7A7 or SLC7A3 or SLC43A2
   Evidence: PMID 12930836, 16288981, 911815, 10049700, 10574970, 11389679, 11557028, 11564694, 12824232, 14574404 Closed in the default model.

1144. MAR05517
   methionine [cytosol] + proline [extracellular] => methionine [extracellular] + proline [cytosol]
   Genes: SLC7A5
   Evidence: PMID 14770309, 14770310 Closed in the default model.

1145. MAR05650
   methionine [extracellular] + Na+ [extracellular] + serine [cytosol] => methionine [cytosol] + Na+ [cytosol] + serine [extracellular]
   Genes: SLC7A6 or SLC7A5
   Evidence: PMID 14770309, 14770310

1146. MAR05513
   methionine [cytosol] + phenylalanine [extracellular] => methionine [extracellular] + phenylalanine [cytosol]
   Genes: SLC7A5
   Evidence: PMID 14770309, 14770310 Closed in the default model.

1147. MAR05651
   methionine [extracellular] + Na+ [extracellular] + tryptophan [cytosol] => methionine [cytosol] + Na+ [cytosol] + tryptophan [extracellular]
   Genes: SLC7A6 or SLC7A5
   Evidence: PMID 14770309, 14770310

1148. MAR05514
   methionine [cytosol] + tyrosine [extracellular] => methionine [extracellular] + tyrosine [cytosol]
   Genes: SLC7A5
   Evidence: PMID 14770309, 14770310 Closed in the default model.

1149. MAR05652
   methionine [extracellular] + Na+ [extracellular] + phenylalanine [cytosol] => methionine [cytosol] + Na+ [cytosol] + phenylalanine [extracellular]
   Genes: SLC7A6 or SLC7A5
   Evidence: PMID 14770309, 14770310

1150. MAR05519
   methionine [cytosol] + valine [extracellular] => methionine [extracellular] + valine [cytosol]
   Genes: SLC7A5
   Evidence: PMID 14770309, 14770310 Closed in the default model.

1151. MAR05653
   methionine [extracellular] + Na+ [extracellular] + tyrosine [cytosol] => methionine [cytosol] + Na+ [cytosol] + tyrosine [extracellular]
   Genes: SLC7A6 or SLC7A5
   Evidence: PMID 14770309, 14770310

1152. MAR05520
   methionine [cytosol] + threonine [extracellular] => methionine [extracellular] + threonine [cytosol]
   Genes: SLC7A5
   Evidence: PMID 14770309, 14770310 Closed in the default model.

1153. MAR05655
   leucine [cytosol] + methionine [extracellular] + Na+ [extracellular] => leucine [extracellular] + methionine [cytosol] + Na+ [cytosol]
   Genes: SLC7A6 or SLC7A5
   Evidence: PMID 14770309, 14770310

1154. MAR05725
   leucine [extracellular] + Na+ [extracellular] + serine [cytosol] => leucine [cytosol] + Na+ [cytosol] + serine [extracellular]
   Genes: SLC7A6
   Evidence: PMID 14770309, 14770310

1155. MAR05526
   leucine [cytosol] + tryptophan [extracellular] => leucine [extracellular] + tryptophan [cytosol]
   Genes: SLC7A5
   Evidence: PMID 14770309, 14770310 Closed in the default model.

1156. MAR05726
   leucine [extracellular] + methionine [cytosol] + Na+ [extracellular] => leucine [cytosol] + methionine [extracellular] + Na+ [cytosol]
   Genes: SLC7A6
   Evidence: PMID 14770309, 14770310

1157. MAR05535
   leucine [cytosol] + phenylalanine [extracellular] => leucine [extracellular] + phenylalanine [cytosol]
   Genes: SLC7A5 or ABCA1
   Evidence: PMID 14770309, 14770310 Closed in the default model.

1158. MAR05727
   leucine [extracellular] + Na+ [extracellular] + tryptophan [cytosol] => leucine [cytosol] + Na+ [cytosol] + tryptophan [extracellular]
   Genes: SLC7A6
   Evidence: PMID 14770309, 14770310

1159. MAR05543
   leucine [cytosol] + tyrosine [extracellular] => leucine [extracellular] + tyrosine [cytosol]
   Genes: SLC7A5
   Evidence: PMID 14770309, 14770310 Closed in the default model.

1160. MAR05728
   leucine [extracellular] + Na+ [extracellular] + phenylalanine [cytosol] => leucine [cytosol] + Na+ [cytosol] + phenylalanine [extracellular]
   Genes: SLC7A6
   Evidence: PMID 14770309, 14770310

1161. MAR05557
   leucine [cytosol] + proline [extracellular] => leucine [extracellular] + proline [cytosol]
   Genes: SLC7A5
   Evidence: PMID 14770309, 14770310 Closed in the default model.

1162. MAR05729
   leucine [extracellular] + Na+ [extracellular] + tyrosine [cytosol] => leucine [cytosol] + Na+ [cytosol] + tyrosine [extracellular]
   Genes: SLC7A6
   Evidence: PMID 14770309, 14770310

1163. MAR05559
   leucine [cytosol] + valine [extracellular] => leucine [extracellular] + valine [cytosol]
   Genes: SLC7A5
   Evidence: PMID 14770309, 14770310 Closed in the default model.

1164. MAR05731
   leucine [extracellular] + Na+ [extracellular] + proline [cytosol] => leucine [cytosol] + Na+ [cytosol] + proline [extracellular]
   Genes: SLC7A6
   Evidence: PMID 14770309, 14770310

1165. MAR05560
   leucine [cytosol] + threonine [extracellular] => leucine [extracellular] + threonine [cytosol]
   Genes: SLC7A5
   Evidence: PMID 14770309, 14770310 Closed in the default model.

1166. MAR05733
   leucine [extracellular] + Na+ [extracellular] + valine [cytosol] => leucine [cytosol] + Na+ [cytosol] + valine [extracellular]
   Genes: SLC7A6
   Evidence: PMID 14770309, 14770310

1167. MAR05640
   leucine [cytosol] + Na+ [extracellular] + serine [extracellular] => leucine [extracellular] + Na+ [cytosol] + serine [cytosol]
   Genes: SLC7A6 or SLC7A5
   Evidence: PMID 14770309, 14770310

1168. MAR05734
   leucine [extracellular] + Na+ [extracellular] + threonine [cytosol] => leucine [cytosol] + Na+ [cytosol] + threonine [extracellular]
   Genes: SLC7A6
   Evidence: PMID 14770309, 14770310

1169. MAR05670
   leucine [cytosol] + Na+ [extracellular] + tryptophan [extracellular] => leucine [extracellular] + Na+ [cytosol] + tryptophan [cytosol]
   Genes: SLC7A6 or SLC7A5
   Evidence: PMID 14770309, 14770310

1170. MAR05736
   isoleucine [cytosol] + leucine [extracellular] + Na+ [extracellular] => isoleucine [extracellular] + leucine [cytosol] + Na+ [cytosol]
   Genes: SLC7A6
   Evidence: PMID 14770309, 14770310

1171. MAR05902
   isoleucine [extracellular] + lysine [cytosol] + Na+ [extracellular] => isoleucine [cytosol] + lysine [extracellular] + Na+ [cytosol]
   Genes: SLC7A6
   Evidence: PMID 14770309, 14770310

1172. MAR05751
   isoleucine [cytosol] + Na+ [extracellular] + proline [extracellular] => isoleucine [extracellular] + Na+ [cytosol] + proline [cytosol]
   Genes: SLC7A6
   Evidence: PMID 14770309, 14770310

1173. MAR05904
   isoleucine [extracellular] + Na+ [extracellular] + ornithine [cytosol] => isoleucine [cytosol] + Na+ [cytosol] + ornithine [extracellular]
   Genes: SLC7A6
   Evidence: PMID 14770309, 14770310

1174. MAR05781
   isoleucine [cytosol] + Na+ [extracellular] + valine [extracellular] => isoleucine [extracellular] + Na+ [cytosol] + valine [cytosol]
   Genes: SLC7A6
   Evidence: PMID 14770309, 14770310

1175. MAR09594
   chloride [extracellular] + isoleucine [extracellular] + 2 Na+ [extracellular] => chloride [cytosol] + isoleucine [cytosol] + 2 Na+ [cytosol]
   Genes: SLC6A9 or SLC6A14 Closed in the default model.

1176. MAR05796
   isoleucine [cytosol] + Na+ [extracellular] + threonine [extracellular] => isoleucine [extracellular] + Na+ [cytosol] + threonine [cytosol]
   Genes: SLC7A6
   Evidence: PMID 14770309, 14770310

1177. Iso-Leucine Transport by B0At3
   chloride [extracellular] + isoleucine [extracellular] + Na+ [extracellular] => chloride [cytosol] + isoleucine [cytosol] + Na+ [cytosol]
   Genes: CLTRN and SLC6A18 Closed in the default model.

1178. MAR05922
   isoleucine [cytosol] + lysine [extracellular] => isoleucine [extracellular] + lysine [cytosol]
   Genes: SLC7A9 and SLC7A6 and SLC3A1
   Evidence: PMID 14770309, 14770310 Closed in the default model.

1179. MAR05877
   lysine [cytosol] + Na+ [extracellular] + proline [extracellular] => lysine [extracellular] + Na+ [cytosol] + proline [cytosol]
   Genes: SLC7A6
   Evidence: PMID 14770309, 14770310

1180. MAR05913
   lysine [extracellular] + phenylalanine [cytosol] => lysine [cytosol] + phenylalanine [extracellular]
   Genes: SLC7A9 and SLC7A6 and SLC3A1
   Evidence: PMID 14770309, 14770310 Closed in the default model.

1181. MAR05887
   lysine [cytosol] + Na+ [extracellular] + valine [extracellular] => lysine [extracellular] + Na+ [cytosol] + valine [cytosol]
   Genes: SLC7A6
   Evidence: PMID 14770309, 14770310

1182. MAR05914
   lysine [extracellular] + tyrosine [cytosol] => lysine [cytosol] + tyrosine [extracellular]
   Genes: SLC7A9 and SLC7A6 and SLC3A1
   Evidence: PMID 14770309, 14770310 Closed in the default model.

1183. MAR05892
   lysine [cytosol] + Na+ [extracellular] + threonine [extracellular] => lysine [extracellular] + Na+ [cytosol] + threonine [cytosol]
   Genes: SLC7A6
   Evidence: PMID 14770309, 14770310

1184. MAR05916
   leucine [cytosol] + lysine [extracellular] => leucine [extracellular] + lysine [cytosol]
   Genes: SLC7A9 and SLC7A6 and SLC3A1
   Evidence: PMID 14770309, 14770310 Closed in the default model.

1185. MAR05874
   leucine [extracellular] + Na+ [extracellular] + ornithine [cytosol] => leucine [cytosol] + Na+ [cytosol] + ornithine [extracellular]
   Genes: SLC7A6
   Evidence: PMID 14770309, 14770310

1186. MAR05685
   leucine [cytosol] + Na+ [extracellular] + phenylalanine [extracellular] => leucine [extracellular] + Na+ [cytosol] + phenylalanine [cytosol]
   Genes: SLC7A6
   Evidence: PMID 14770309, 14770310

1187. MAR09595
   chloride [extracellular] + leucine [extracellular] + 2 Na+ [extracellular] => chloride [cytosol] + leucine [cytosol] + 2 Na+ [cytosol]
   Genes: SLC6A9 or SLC6A14 Closed in the default model.

1188. MAR05700
   leucine [cytosol] + Na+ [extracellular] + tyrosine [extracellular] => leucine [extracellular] + Na+ [cytosol] + tyrosine [cytosol]
   Genes: SLC7A6
   Evidence: PMID 14770309, 14770310

1189. Transport of L-Kynurenine, EC 5.1.3.1
   leucine [cytosol] + kynurenine [extracellular] <=> kynurenine [cytosol] + leucine [extracellular]
   Genes: SLC43A1

1190. Transport of L-Kynurenine
   phenylalanine [cytosol] + kynurenine [extracellular] <=> kynurenine [cytosol] + phenylalanine [extracellular]
   Genes: SLC7A8

1191. MAR05680
   Na+ [extracellular] + phenylalanine [extracellular] + serine [cytosol] => Na+ [cytosol] + phenylalanine [cytosol] + serine [extracellular]
   Genes: SLC7A6
   Evidence: PMID 14770309, 14770310

1192. MAR05523
   phenylalanine [cytosol] + tryptophan [extracellular] => phenylalanine [extracellular] + tryptophan [cytosol]
   Genes: SLC7A5
   Evidence: PMID 14770309, 14770310 Closed in the default model.

1193. MAR05681
   methionine [cytosol] + Na+ [extracellular] + phenylalanine [extracellular] => methionine [extracellular] + Na+ [cytosol] + phenylalanine [cytosol]
   Genes: SLC7A6
   Evidence: PMID 14770309, 14770310

1194. MAR05656
   methionine [extracellular] + Na+ [extracellular] + proline [cytosol] => methionine [cytosol] + Na+ [cytosol] + proline [extracellular]
   Genes: SLC7A6 or SLC7A5
   Evidence: PMID 14770309, 14770310

1195. MAR05635
   methionine [cytosol] + Na+ [extracellular] + serine [extracellular] => methionine [extracellular] + Na+ [cytosol] + serine [cytosol]
   Genes: SLC7A6 or SLC7A5
   Evidence: PMID 14770309, 14770310

1196. MAR05658
   methionine [extracellular] + Na+ [extracellular] + valine [cytosol] => methionine [cytosol] + Na+ [cytosol] + valine [extracellular]
   Genes: SLC7A6 or SLC7A5
   Evidence: PMID 14770309, 14770310

1197. MAR05666
   methionine [cytosol] + Na+ [extracellular] + tryptophan [extracellular] => methionine [extracellular] + Na+ [cytosol] + tryptophan [cytosol]
   Genes: SLC7A6 or SLC7A5
   Evidence: PMID 14770309, 14770310

1198. MAR05659
   methionine [extracellular] + Na+ [extracellular] + threonine [cytosol] => methionine [cytosol] + Na+ [cytosol] + threonine [extracellular]
   Genes: SLC7A6 or SLC7A5
   Evidence: PMID 14770309, 14770310

1199. MAR05696
   methionine [cytosol] + Na+ [extracellular] + tyrosine [extracellular] => methionine [extracellular] + Na+ [cytosol] + tyrosine [cytosol]
   Genes: SLC7A6
   Evidence: PMID 14770309, 14770310

1200. MAR09597
   chloride [extracellular] + methionine [extracellular] + 2 Na+ [extracellular] => chloride [cytosol] + methionine [cytosol] + 2 Na+ [cytosol]
   Genes: SLC6A9 or SLC6A14 Closed in the default model.

1201. MAR05741
   methionine [cytosol] + Na+ [extracellular] + proline [extracellular] => methionine [extracellular] + Na+ [cytosol] + proline [cytosol]
   Genes: SLC7A6
   Evidence: PMID 14770309, 14770310

1202. Methionine Transport by B0At3
   chloride [extracellular] + methionine [extracellular] + Na+ [extracellular] => chloride [cytosol] + methionine [cytosol] + Na+ [cytosol]
   Genes: CLTRN and SLC6A18 Closed in the default model.

1203. MAR05771
   methionine [cytosol] + Na+ [extracellular] + valine [extracellular] => methionine [extracellular] + Na+ [cytosol] + valine [cytosol]
   Genes: SLC7A6
   Evidence: PMID 14770309, 14770310

1204. MAR05673
   Na+ [extracellular] + tryptophan [extracellular] + valine [cytosol] => Na+ [cytosol] + tryptophan [cytosol] + valine [extracellular]
   Genes: SLC7A6 or SLC7A5
   Evidence: PMID 14770309, 14770310

1205. MAR05080
   tryptophan [cytosol] => tryptophan [extracellular]
   Genes: (SLC7A8 and SLC3A2) or SLC7A2 or SLC7A5 or SLC16A10 or SLC36A1 or SLC7A1 or SLC43A1 or SLC7A7 or SLC7A3 or SLC43A2
   Evidence: PMID 12930836, 16288981, 911815, 10049700, 10574970, 11389679, 11557028, 11564694, 12824232, 14574404 Closed in the default model.

1206. MAR05317
   Na+ [extracellular] + tryptophan [extracellular] => Na+ [cytosol] + tryptophan [cytosol]
   Genes: SLC6A19 or SLC6A14

1207. MAR05524
   tryptophan [cytosol] + tyrosine [extracellular] => tryptophan [extracellular] + tyrosine [cytosol]
   Genes: SLC7A5
   Evidence: PMID 14770309, 14770310 Closed in the default model.

1208. MAR05527
   proline [cytosol] + tryptophan [extracellular] => proline [extracellular] + tryptophan [cytosol]
   Genes: SLC7A5 or ABCA1
   Evidence: PMID 14770309, 14770310 Closed in the default model.

1209. MAR05536
   phenylalanine [cytosol] + proline [extracellular] => phenylalanine [extracellular] + proline [cytosol]
   Genes: SLC7A5 or ABCA1
   Evidence: PMID 14770309, 14770310 Closed in the default model.

1210. MAR05682
   Na+ [extracellular] + phenylalanine [extracellular] + tryptophan [cytosol] => Na+ [cytosol] + phenylalanine [cytosol] + tryptophan [extracellular]
   Genes: SLC7A6
   Evidence: PMID 14770309, 14770310

1211. MAR05533
   phenylalanine [cytosol] + tyrosine [extracellular] => phenylalanine [extracellular] + tyrosine [cytosol]
   Genes: SLC7A5 or ABCA1
   Evidence: PMID 14770309, 14770310 Closed in the default model.

1212. MAR05683
   Na+ [extracellular] + phenylalanine [extracellular] + tyrosine [cytosol] => Na+ [cytosol] + phenylalanine [cytosol] + tyrosine [extracellular]
   Genes: SLC7A6
   Evidence: PMID 14770309, 14770310

1213. MAR05538
   phenylalanine [cytosol] + valine [extracellular] => phenylalanine [extracellular] + valine [cytosol]
   Genes: SLC7A5 or ABCA1
   Evidence: PMID 14770309, 14770310 Closed in the default model.

1214. MAR05686
   Na+ [extracellular] + phenylalanine [extracellular] + proline [cytosol] => Na+ [cytosol] + phenylalanine [cytosol] + proline [extracellular]
   Genes: SLC7A6
   Evidence: PMID 14770309, 14770310

1215. MAR05539
   phenylalanine [cytosol] + threonine [extracellular] => phenylalanine [extracellular] + threonine [cytosol]
   Genes: SLC7A5 or ABCA1
   Evidence: PMID 14770309, 14770310 Closed in the default model.

1216. MAR05688
   Na+ [extracellular] + phenylalanine [extracellular] + valine [cytosol] => Na+ [cytosol] + phenylalanine [cytosol] + valine [extracellular]
   Genes: SLC7A6
   Evidence: PMID 14770309, 14770310

1217. MAR05637
   Na+ [extracellular] + phenylalanine [cytosol] + serine [extracellular] => Na+ [cytosol] + phenylalanine [extracellular] + serine [cytosol]
   Genes: SLC7A6 or SLC7A5
   Evidence: PMID 14770309, 14770310

1218. MAR05689
   Na+ [extracellular] + phenylalanine [extracellular] + threonine [cytosol] => Na+ [cytosol] + phenylalanine [cytosol] + threonine [extracellular]
   Genes: SLC7A6
   Evidence: PMID 14770309, 14770310

1219. MAR05667
   Na+ [extracellular] + phenylalanine [cytosol] + tryptophan [extracellular] => Na+ [cytosol] + phenylalanine [extracellular] + tryptophan [cytosol]
   Genes: SLC7A6 or SLC7A5
   Evidence: PMID 14770309, 14770310

1220. MAR05859
   Na+ [extracellular] + ornithine [cytosol] + phenylalanine [extracellular] => Na+ [cytosol] + ornithine [extracellular] + phenylalanine [cytosol]
   Genes: SLC7A6
   Evidence: PMID 14770309, 14770310

1221. MAR05939
   glycine [cytosol] + ornithine [extracellular] => glycine [extracellular] + ornithine [cytosol]
   Genes: SLC7A9 and SLC7A6 and SLC3A1
   Evidence: PMID 14770309, 14770310 Closed in the default model.

1222. MAR05854
   Na+ [extracellular] + ornithine [cytosol] + tryptophan [extracellular] => Na+ [cytosol] + ornithine [extracellular] + tryptophan [cytosol]
   Genes: SLC7A6
   Evidence: PMID 14770309, 14770310

1223. MAR05940
   alanine [cytosol] + ornithine [extracellular] => alanine [extracellular] + ornithine [cytosol]
   Genes: SLC7A9 and SLC7A6 and SLC3A1
   Evidence: PMID 14770309, 14770310 Closed in the default model.

1224. MAR05864
   Na+ [extracellular] + ornithine [cytosol] + tyrosine [extracellular] => Na+ [cytosol] + ornithine [extracellular] + tyrosine [cytosol]
   Genes: SLC7A6
   Evidence: PMID 14770309, 14770310

1225. MAR05941
   glutamine [cytosol] + ornithine [extracellular] => glutamine [extracellular] + ornithine [cytosol]
   Genes: SLC7A9 and SLC7A6 and SLC3A1
   Evidence: PMID 14770309, 14770310 Closed in the default model.

1226. MAR05879
   Na+ [extracellular] + ornithine [cytosol] + proline [extracellular] => Na+ [cytosol] + ornithine [extracellular] + proline [cytosol]
   Genes: SLC7A6
   Evidence: PMID 14770309, 14770310

1227. MAR05942
   ornithine [extracellular] + serine [cytosol] => ornithine [cytosol] + serine [extracellular]
   Genes: SLC7A9 and SLC7A6 and SLC3A1
   Evidence: PMID 14770309, 14770310 Closed in the default model.

1228. MAR05889
   Na+ [extracellular] + ornithine [cytosol] + valine [extracellular] => Na+ [cytosol] + ornithine [extracellular] + valine [cytosol]
   Genes: SLC7A6
   Evidence: PMID 14770309, 14770310

1229. MAR05943
   methionine [cytosol] + ornithine [extracellular] => methionine [extracellular] + ornithine [cytosol]
   Genes: SLC7A9 and SLC7A6 and SLC3A1
   Evidence: PMID 14770309, 14770310 Closed in the default model.

1230. MAR05894
   Na+ [extracellular] + ornithine [cytosol] + threonine [extracellular] => Na+ [cytosol] + ornithine [extracellular] + threonine [cytosol]
   Genes: SLC7A6
   Evidence: PMID 14770309, 14770310

1231. MAR05944
   ornithine [extracellular] + tryptophan [cytosol] => ornithine [cytosol] + tryptophan [extracellular]
   Genes: SLC7A9 and SLC7A6 and SLC3A1
   Evidence: PMID 14770309, 14770310 Closed in the default model.

1232. MAR06301
   lysine [mitochondria] + ornithine [cytosol] + H+ [inner mitochondria] => H+ [mitochondria] + lysine [cytosol] + ornithine [mitochondria]
   Genes: SLC25A15 or SLC25A2
   Evidence: PMID 14598172 Closed in the default model.

1233. MAR06302
   lysine [cytosol] + ornithine [mitochondria] + H+ [inner mitochondria] => H+ [mitochondria] + lysine [mitochondria] + ornithine [cytosol]
   Genes: SLC25A15 or SLC25A2
   Evidence: PMID 14598172 Closed in the default model.

1234. MAR06321
   H+ [cytosol] + lysine [mitochondria] => H+ [mitochondria] + lysine [cytosol]
   Genes: SLC25A15 or SLC25A2
   Evidence: PMID 14598172, 8132483 Closed in the default model.

1235. MAR08016
   lysine [cytosol] => lysine [peroxisome]

1236. MAR08918
   lysine [cytosol] <=> lysine [nucleus]

1237. MAR05665
   Na+ [extracellular] + serine [cytosol] + tryptophan [extracellular] => Na+ [cytosol] + serine [extracellular] + tryptophan [cytosol]
   Genes: SLC7A6 or SLC7A5
   Evidence: PMID 14770309, 14770310

1238. MAR05636
   Na+ [extracellular] + serine [extracellular] + tryptophan [cytosol] => Na+ [cytosol] + serine [cytosol] + tryptophan [extracellular]
   Genes: SLC7A6 or SLC7A5
   Evidence: PMID 14770309, 14770310

1239. MAR05509
   serine [cytosol] + threonine [extracellular] => serine [extracellular] + threonine [cytosol]
   Genes: SLC7A5
   Evidence: PMID 14770309, 14770310 Closed in the default model.

1240. MAR05638
   Na+ [extracellular] + serine [extracellular] + tyrosine [cytosol] => Na+ [cytosol] + serine [cytosol] + tyrosine [extracellular]
   Genes: SLC7A6 or SLC7A5
   Evidence: PMID 14770309, 14770310

1241. MAR05695
   Na+ [extracellular] + serine [cytosol] + tyrosine [extracellular] => Na+ [cytosol] + serine [extracellular] + tyrosine [cytosol]
   Genes: SLC7A6
   Evidence: PMID 14770309, 14770310

1242. MAR05641
   Na+ [extracellular] + proline [cytosol] + serine [extracellular] => Na+ [cytosol] + proline [extracellular] + serine [cytosol]
   Genes: SLC7A6 or SLC7A5
   Evidence: PMID 14770309, 14770310

1243. MAR05740
   Na+ [extracellular] + proline [extracellular] + serine [cytosol] => Na+ [cytosol] + proline [cytosol] + serine [extracellular]
   Genes: SLC7A6
   Evidence: PMID 14770309, 14770310

1244. MAR05544
   proline [cytosol] + tyrosine [extracellular] => proline [extracellular] + tyrosine [cytosol]
   Genes: SLC7A5
   Evidence: PMID 14770309, 14770310 Closed in the default model.

1245. MAR05742
   Na+ [extracellular] + proline [extracellular] + tryptophan [cytosol] => Na+ [cytosol] + proline [cytosol] + tryptophan [extracellular]
   Genes: SLC7A6
   Evidence: PMID 14770309, 14770310

1246. MAR05564
   proline [cytosol] + valine [extracellular] => proline [extracellular] + valine [cytosol]
   Genes: SLC7A5
   Evidence: PMID 14770309, 14770310 Closed in the default model.

1247. MAR05743
   Na+ [extracellular] + phenylalanine [cytosol] + proline [extracellular] => Na+ [cytosol] + phenylalanine [extracellular] + proline [cytosol]
   Genes: SLC7A6
   Evidence: PMID 14770309, 14770310

1248. Transport of L-Phenylalanine by Atb0 Transporter
   chloride [extracellular] + 2 Na+ [extracellular] + phenylalanine [extracellular] => chloride [cytosol] + 2 Na+ [cytosol] + phenylalanine [cytosol]
   Genes: SLC6A14
   Evidence: PMID 18195088

1249. MAR05698
   Na+ [extracellular] + phenylalanine [cytosol] + tyrosine [extracellular] => Na+ [cytosol] + phenylalanine [extracellular] + tyrosine [cytosol]
   Genes: SLC7A6
   Evidence: PMID 14770309, 14770310

1250. Phenylalanine Transport by B0At3
   chloride [extracellular] + Na+ [extracellular] + phenylalanine [extracellular] => chloride [cytosol] + Na+ [cytosol] + phenylalanine [cytosol]
   Genes: CLTRN and SLC6A18 Closed in the default model.

1251. MAR05773
   Na+ [extracellular] + phenylalanine [cytosol] + valine [extracellular] => Na+ [cytosol] + phenylalanine [extracellular] + valine [cytosol]
   Genes: SLC7A6
   Evidence: PMID 14770309, 14770310

1252. MAR05703
   Na+ [extracellular] + tyrosine [extracellular] + valine [cytosol] => Na+ [cytosol] + tyrosine [cytosol] + valine [extracellular]
   Genes: SLC7A6
   Evidence: PMID 14770309, 14770310

1253. MAR05074
   tyrosine [cytosol] => tyrosine [extracellular]
   Genes: (SLC7A8 and SLC3A2) or SLC7A2 or SLC7A5 or SLC16A10 or SLC36A1 or SLC7A1 or SLC43A1 or SLC7A7 or SLC7A3 or SLC43A2
   Evidence: PMID 12930836, 16288981, 911815, 10049700, 10574970, 11389679, 11557028, 11564694, 12824232, 14574404 Closed in the default model.

1254. MAR05318
   Na+ [extracellular] + tyrosine [extracellular] => Na+ [cytosol] + tyrosine [cytosol]
   Genes: SLC6A19 or SLC6A14

1255. MAR05546
   tyrosine [cytosol] + valine [extracellular] => tyrosine [extracellular] + valine [cytosol]
   Genes: SLC7A5
   Evidence: PMID 14770309, 14770310 Closed in the default model.

1256. MAR05697
   Na+ [extracellular] + tryptophan [cytosol] + tyrosine [extracellular] => Na+ [cytosol] + tryptophan [extracellular] + tyrosine [cytosol]
   Genes: SLC7A6
   Evidence: PMID 14770309, 14770310

1257. MAR05668
   Na+ [extracellular] + tryptophan [extracellular] + tyrosine [cytosol] => Na+ [cytosol] + tryptophan [cytosol] + tyrosine [extracellular]
   Genes: SLC7A6 or SLC7A5
   Evidence: PMID 14770309, 14770310

1258. MAR05529
   tryptophan [cytosol] + valine [extracellular] => tryptophan [extracellular] + valine [cytosol]
   Genes: SLC7A5 or ABCA1
   Evidence: PMID 14770309, 14770310 Closed in the default model.

1259. MAR05671
   Na+ [extracellular] + proline [cytosol] + tryptophan [extracellular] => Na+ [cytosol] + proline [extracellular] + tryptophan [cytosol]
   Genes: SLC7A6 or SLC7A5
   Evidence: PMID 14770309, 14770310

1260. MAR05744
   Na+ [extracellular] + proline [extracellular] + tyrosine [cytosol] => Na+ [cytosol] + proline [cytosol] + tyrosine [extracellular]
   Genes: SLC7A6
   Evidence: PMID 14770309, 14770310

1261. MAR05565
   proline [cytosol] + threonine [extracellular] => proline [extracellular] + threonine [cytosol]
   Genes: SLC7A5
   Evidence: PMID 14770309, 14770310 Closed in the default model.

1262. MAR05746
   leucine [cytosol] + Na+ [extracellular] + proline [extracellular] => leucine [extracellular] + Na+ [cytosol] + proline [cytosol]
   Genes: SLC7A6
   Evidence: PMID 14770309, 14770310

1263. Leucine Transport by B0At3
   chloride [extracellular] + leucine [extracellular] + Na+ [extracellular] => chloride [cytosol] + leucine [cytosol] + Na+ [cytosol]
   Genes: CLTRN and SLC6A18 Closed in the default model.

1264. MAR05776
   leucine [cytosol] + Na+ [extracellular] + valine [extracellular] => leucine [extracellular] + Na+ [cytosol] + valine [cytosol]
   Genes: SLC7A6
   Evidence: PMID 14770309, 14770310

1265. Transport of 3-O-Methyldopa
   leucine [cytosol] + 3-O-methyldopa [extracellular] <=> 3-O-methyldopa [cytosol] + leucine [extracellular]
   Evidence: PMID 2095572

1266. Transport of 3-Methoxy-Tyrosine into Mitochondrial
   3-O-methyldopa [cytosol] => 3-O-methyldopa [mitochondria] Closed in the default model.

1267. MAR05748
   Na+ [extracellular] + proline [extracellular] + valine [cytosol] => Na+ [cytosol] + proline [cytosol] + valine [extracellular]
   Genes: SLC7A6
   Evidence: PMID 14770309, 14770310

1268. MAR05701
   Na+ [extracellular] + proline [cytosol] + tyrosine [extracellular] => Na+ [cytosol] + proline [extracellular] + tyrosine [cytosol]
   Genes: SLC7A6
   Evidence: PMID 14770309, 14770310

1269. MAR05749
   Na+ [extracellular] + proline [extracellular] + threonine [cytosol] => Na+ [cytosol] + proline [cytosol] + threonine [extracellular]
   Genes: SLC7A6
   Evidence: PMID 14770309, 14770310

1270. MAR05777
   Na+ [extracellular] + proline [cytosol] + valine [extracellular] => Na+ [cytosol] + proline [extracellular] + valine [cytosol]
   Genes: SLC7A6
   Evidence: PMID 14770309, 14770310

1271. MAR06373
   H+ [extracellular] + proline [extracellular] => H+ [cytosol] + proline [cytosol]
   Genes: SLC36A1 or SLC36A4 or SLC36A3 or SLC36A2
   Evidence: PMID 12748860 Closed in the default model.

1272. MAR05792
   Na+ [extracellular] + proline [cytosol] + threonine [extracellular] => Na+ [cytosol] + proline [extracellular] + threonine [cytosol]
   Genes: SLC7A6
   Evidence: PMID 14770309, 14770310

1273. MAR08938
   2 Na+ [extracellular] + proline [extracellular] => 2 Na+ [cytosol] + proline [cytosol]
   Genes: SLC6A7 Closed in the default model.

1274. MAR05917
   lysine [extracellular] + proline [cytosol] => lysine [cytosol] + proline [extracellular]
   Genes: SLC7A9 and SLC7A6 and SLC3A1
   Evidence: PMID 14770309, 14770310 Closed in the default model.

1275. MAR09617
   chloride [extracellular] + Na+ [extracellular] + proline [extracellular] => chloride [cytosol] + Na+ [cytosol] + proline [cytosol]
   Genes: SLC6A7 Closed in the default model.

1276. MAR05949
   ornithine [extracellular] + proline [cytosol] => ornithine [cytosol] + proline [extracellular]
   Genes: SLC7A9 and SLC7A6 and SLC3A1
   Evidence: PMID 14770309, 14770310 Closed in the default model.

1277. Transport of L-Proline by the Apical Imino Amino Acid Transporters
   chloride [extracellular] + 2 Na+ [extracellular] + proline [extracellular] => chloride [cytosol] + 2 Na+ [cytosol] + proline [cytosol]
   Genes: CLTRN and SLC6A20
   Evidence: PMID 19657969, 15632147, 18195088, 18400692 Closed in the default model.

1278. MAR04963
   glutamate [mitochondria] + proline [cytosol] => glutamate [cytosol] + proline [mitochondria]
   Evidence: PMID 11004451, 8898903 Closed in the default model.

1279. MAR04931
   cystine [extracellular] + glutamate [cytosol] => cystine [cytosol] + glutamate [extracellular]
   Genes: SLC7A11 and SLC3A2
   Evidence: PMID 14770309, 14770310

1280. MAR04932
   glutamate [extracellular] + H+ [extracellular] + K+ [cytosol] + 3 Na+ [extracellular] => glutamate [cytosol] + H+ [cytosol] + K+ [extracellular] + 3 Na+ [cytosol]
   Genes: SLC1A3 or SLC1A6 or SLC1A1 or SLC1A2 or SLC1A7
   Evidence: PMID 14530974 Closed in the default model.

1281. MAR05332
   ATP [cytosol] + glutamate [cytosol] + H2O [cytosol] => ADP [cytosol] + glutamate [extracellular] + H+ [cytosol] + Pi [cytosol]
   Genes: SLC17A6 or SLC17A7 or SLC17A8 Closed in the default model.

1282. MAR05330
   glutamate [extracellular] + Na+ [extracellular] => glutamate [cytosol] + Na+ [cytosol]
   Genes: SLC1A3 or SLC1A6 or SLC1A1 or SLC1A2 or SLC1A7 or SLC6A19 or SLC25A20
   Evidence: PMID 10823827 Closed in the default model.

1283. MAR03825
   aspartate [mitochondria] + glutamate [cytosol] + H+ [inner mitochondria] => aspartate [cytosol] + glutamate [mitochondria] + H+ [mitochondria]
   Genes: SLC25A13 or SLC25A12
   Evidence: PMID 14598172, 18406340 Closed in the default model.

1284. MAR09737
   aspartate [cytosol] => aspartate [extracellular] Closed in the default model.

1285. MAR05328
   aspartate [extracellular] + Na+ [extracellular] => aspartate [cytosol] + Na+ [cytosol]
   Genes: SLC1A3 or SLC1A6 or SLC1A1 or SLC1A2 or SLC25A20
   Evidence: PMID 10823827 Closed in the default model.

1286. MAR03863
   3-sulfinoalanine [cytosol] + aspartate [mitochondria] <=> 3-sulfinoalanine [mitochondria] + aspartate [cytosol]
   Genes: SLC25A13 or SLC25A12

1287. MAR03864
   3-sulfinoalanine [mitochondria] + glutamate [cytosol] + H+ [inner mitochondria] => 3-sulfinoalanine [cytosol] + glutamate [mitochondria] + H+ [mitochondria]
   Genes: SLC25A13 or SLC25A12 Closed in the default model.

1288. MAR05447
   aspartate [extracellular] + H+ [extracellular] + K+ [cytosol] + 3 Na+ [extracellular] => aspartate [cytosol] + H+ [cytosol] + K+ [extracellular] + 3 Na+ [cytosol]
   Genes: SLC1A3 or SLC1A6 or SLC1A1 or SLC1A2 or SLC1A7
   Evidence: PMID 14530974 Closed in the default model.

1289. Aspartate Intake by System Asct-1 Transporter
   aspartate [extracellular] + Na+ [extracellular] + proline [cytosol] => aspartate [cytosol] + Na+ [cytosol] + proline [extracellular]
   Genes: SLC1A4
   Evidence: PMID 14502423, 11824937

1290. MAR05122
   glutamate [cytosol] + H+ [cytosol] => glutamate [mitochondria] + H+ [mitochondria]
   Genes: SLC25A22 or SLC25A18
   Evidence: PMID 14598172, 8132483 Closed in the default model.

1291. MAR08888
   glutamate [cytosol] <=> glutamate [endoplasmic reticulum]

1292. Orotate-Glutamate Antiport, EC 3.1.1.31
   glutamate [cytosol] + orotate [extracellular] <=> glutamate [extracellular] + orotate [cytosol]
   Genes: SLC22A7

1293. Glutamate Intake by System Asct-1 Transporter
   glutamate [extracellular] + Na+ [extracellular] + proline [cytosol] => glutamate [cytosol] + Na+ [cytosol] + proline [extracellular]
   Genes: SLC1A4
   Evidence: PMID 14502423, 11824937

1294. Glutamate Transport by B0At3
   chloride [extracellular] + glutamate [extracellular] + Na+ [extracellular] => chloride [cytosol] + glutamate [cytosol] + Na+ [cytosol]
   Genes: CLTRN and SLC6A18 Closed in the default model.

1295. MAR04875
   orotate [cytosol] => orotate [extracellular]
   Evidence: PMID 7419607 Closed in the default model.

1296. Orotate Transporter
   H+ [extracellular] + orotate [extracellular] => H+ [cytosol] + orotate [cytosol]
   Evidence: PMID 21749716 Closed in the default model.

1297. MAR05126
   proline [mitochondria] + H+ [inner mitochondria] => H+ [mitochondria] + proline [cytosol] Closed in the default model.

1298. MAR05125
   proline [cytosol] + H+ [inner mitochondria] => H+ [mitochondria] + proline [mitochondria]
   Evidence: PMID 11004451 Closed in the default model.

1299. Transport of L-Proline   via Proton Symport, Reversible, Lysosomal, EC 1.14.11.2
   H+ [lysosome] + proline [lysosome] <=> H+ [cytosol] + proline [cytosol]
   Genes: SLC36A1
   Evidence: PMID 11390972, 11959859

1300. Transport of L-Proline, Mitochondrial, EC 1.5.99.8
   proline [cytosol] => proline [mitochondria] Closed in the default model.

1301. Hydrolysis of Glycylproline
   H2O + L-Prolinylglycine <=> glycine + proline  (cytosol)
   Genes: PEPD
   Evidence: PMID 15552267

1302. MAR07737
   ATP [cytosol] + 3 glycine [cytosol] + H2O [cytosol] => ADP [cytosol] + 3 glycine [extracellular] + H+ [cytosol] + Pi [cytosol]
   Genes: SLC32A1 Closed in the default model.

1303. MAR05124
   glycine [cytosol] <=> glycine [mitochondria]
   Genes: SLC25A38
   Evidence: PMID 27476175

1304. MAR03848
   glycine [cytosol] <=> glycine [peroxisome]

1305. Transport of Glycine   via Proton Symport, Reversible, Lysosomal, EC 2.7.1.31
   glycine [lysosome] + H+ [lysosome] <=> glycine [cytosol] + H+ [cytosol]
   Genes: SLC36A1
   Evidence: PMID 11390972, 11959859

1306. Secretion of Glycine  via Secretory Vesicle (ATP Driven)
   ATP [cytosol] + glycine [cytosol] + H2O [cytosol] => ADP [cytosol] + glycine [extracellular] + H+ [cytosol] + Pi [cytosol]
   Genes: SLC32A1
   Evidence: PMID 12750892, 15383652 Closed in the default model.

1307. Hydrolysis of Glycylsarcosine for Uptake
   H2O + Glycylsarcosine <=> glycine + sarcosine  (cytosol)
   Genes: TPP1
   Evidence: PMID 6746633, 4778946, 7171621, 3293467

1308. Hydrolysis of Glycylleucine
   H2O + Glycylleucine <=> glycine + leucine  (cytosol)
   Genes: DPEP1 or CNDP2
   Evidence: PMID 4074331, 964683

1309. Hydrolysis of Prolylglycine
   H2O + Glycylproline <=> glycine + proline  (cytosol)
   Genes: PEPD
   Evidence: PMID 14580160, 2317925, 18340504

1310. MAR05791
   leucine [cytosol] + Na+ [extracellular] + threonine [extracellular] => leucine [extracellular] + Na+ [cytosol] + threonine [cytosol]
   Genes: SLC7A6
   Evidence: PMID 14770309, 14770310

1311. MAR05674
   Na+ [extracellular] + threonine [cytosol] + tryptophan [extracellular] => Na+ [cytosol] + threonine [extracellular] + tryptophan [cytosol]
   Genes: SLC7A6 or SLC7A5
   Evidence: PMID 14770309, 14770310

1312. MAR05785
   Na+ [extracellular] + serine [cytosol] + threonine [extracellular] => Na+ [cytosol] + serine [extracellular] + threonine [cytosol]
   Genes: SLC7A6 or SLC1A5 or SLC1A4
   Evidence: PMID 14770309, 14770310

1313. MAR06374
   H+ [extracellular] + serine [extracellular] => H+ [cytosol] + serine [cytosol]
   Genes: SLC36A1 or SLC36A4 or SLC36A3 or SLC36A2
   Evidence: PMID 12748860 Closed in the default model.

1314. MAR05770
   Na+ [extracellular] + serine [cytosol] + valine [extracellular] => Na+ [cytosol] + serine [extracellular] + valine [cytosol]
   Genes: SLC7A6
   Evidence: PMID 14770309, 14770310

1315. MAR06375
   Na+ [extracellular] + serine [extracellular] => Na+ [cytosol] + serine [cytosol]
   Genes: SLC6A15 or SLC38A1 or SLC38A2 or SLC38A4 or SLC6A19 or SLC6A14
   Evidence: PMID 12845534, 10823827, 11452978, 15632147 Closed in the default model.